salinosporamide A biosynthesis in an organism or community that the file does not name
Subsystem of C_scindens_ATCC35704 (cumbof/muODE), a genome-scale metabolic model of an organism or community that the file does not name. It holds 12 reactions and 1 gene.

1. Adenosine:phosphate alpha-D-ribosyltransferase, EC 2.4.2.1
   Phosphate + Adenosine <-> Adenine + Ribose 1-phosphate  (cytosol)
   Genes: CP036170_1_2782
   KEGG R01561; MetaNetX MNXR103343

2. Deoxyadenosine:orthophosphate ribosyltransferase, EC 2.4.2.1
   Phosphate + Deoxyadenosine <-> Adenine + deoxyribose-1-phosphate  (cytosol)
   Genes: CP036170_1_2782
   KEGG R02557; MetaNetX MNXR103344

3. Deoxyguanosine:orthophosphate ribosyltransferase, EC 2.4.2.1
   Phosphate + Deoxyguanosine <-> Guanine + deoxyribose-1-phosphate  (cytosol)
   Genes: CP036170_1_2782
   KEGG R01969; MetaNetX MNXR103346

4. guanosine:phosphate alpha-D-ribosyltransferase, EC 2.4.2.1
   Phosphate + Guanosine <-> Ribose 1-phosphate + Guanine  (cytosol)
   Genes: CP036170_1_2782
   KEGG R02147; MetaNetX MNXR103345

5. inosine:phosphate alpha-D-ribosyltransferase, EC 2.4.2.1
   Phosphate + Inosine <-> Ribose 1-phosphate + HYXN  (cytosol)
   Genes: CP036170_1_2782
   KEGG R01863; MetaNetX MNXR103347

6. Deoxyinosine:orthophosphate ribosyltransferase, EC 2.4.2.1
   Phosphate + Deoxyinosine <-> HYXN + deoxyribose-1-phosphate  (cytosol)
   Genes: CP036170_1_2782
   KEGG R02748; MetaNetX MNXR103348

7. deoxyuridine:orthophosphate 2-deoxy-D-ribosyltransferase, EC 2.4.2.3, 2.4.2.2
   Phosphate + Deoxyuridine <-> Uracil + deoxyribose-1-phosphate  (cytosol)
   Genes: CP036170_1_2782
   KEGG R02484; MetaNetX MNXR97818

8. purine-nucleoside:phosphate ribosyltransferase, EC 2.4.2.1
   Phosphate + Nebularine <-> Ribose 1-phosphate + Purine  (cytosol)
   Genes: CP036170_1_2782
   KEGG R08368; MetaNetX MNXR103350

9. Chorismate pyruvatemutase, EC 5.4.99.5
   Chorismate -> Prephenate  (cytosol)
   KEGG R01715; MetaNetX MNXR96708

10. N-Ribosylnicotinamide:orthophosphate ribosyltransferase, EC 2.4.2.1
   Phosphate + N-Ribosylnicotinamide -> H+ + Ribose 1-phosphate + Nicotinamide  (cytosol)
   Genes: CP036170_1_2782
   KEGG R02294; MetaNetX MNXR103048

11. Nicotinate D-ribonucleoside:orthophosphate ribosyltransferase, EC 2.4.2.1
   Phosphate + Nicotinate D-ribonucleoside -> H+ + Ribose 1-phosphate + Niacin  (cytosol)
   Genes: CP036170_1_2782
   KEGG R02295; MetaNetX MNXR102011

12. Xanthosine:orthophosphate ribosyltransferase, EC 2.4.2.1
   Phosphate + Xanthosine -> Ribose 1-phosphate + XAN  (cytosol)
   Genes: CP036170_1_2782
   KEGG R02297; MetaNetX MNXR103349